# Cardiolipin Biosynthesis CL(i-12:0/a-21:0/i-16:0/i-18:0) (SMP0050605, PW051513)

Organism: Homo sapiens
Category: Disease

## Reactions
1. NADH + Dihydroxyacetone phosphate + Hydrogen Ion => NAD + Glycerol 3-phosphate; catalyst: Glycerol-3-phosphate dehydrogenase [NAD(+)], cytoplasmic (GPD1)
2. Isododecanoyl-CoA + Glycerol 3-phosphate => Coenzyme A + LPA(i-12:0/0:0); catalyst: Glycerol-3-phosphate acyltransferase 1, mitochondrial (GPAM)
3. LPA(i-12:0/0:0) + Anteisoheneicosanoyl-CoA => Coenzyme A + PA(i-12:0/a-21:0); catalyst: 1-acyl-sn-glycerol-3-phosphate acyltransferase epsilon (AGPAT5)
4. Cytidine triphosphate + PA(i-12:0/a-21:0) => CDP-DG(i-12:0/a-21:0) + Pyrophosphate; catalyst: Phosphatidate cytidylyltransferase 2 (CDS2); EC 2.7.7.41
5. CDP-DG(i-12:0/a-21:0) + Glycerol 3-phosphate => Cytidine monophosphate + PGP(i-12:0/a-21:0); catalyst: CDP-diacylglycerol--glycerol-3-phosphate 3-phosphatidyltransferase, mitochondrial (PGS1); EC 2.7.8.5
6. Water + PGP(i-12:0/a-21:0) => Phosphate + PG(i-12:0/a-21:0); catalyst: Phosphatidylglycerophosphatase and protein-tyrosine phosphatase 1 (PTPMT1)
7. CDP-DG(i-16:0/i-18:0) + PG(i-12:0/a-21:0) => Cytidine monophosphate + CL(i-12:0/a-21:0/i-16:0/i-18:0); catalyst: Cardiolipin synthase (CRLS1)

## Linked pathways
Glycolysis via Dihydroxyacetone phosphate

## Proteins
Phosphatidate cytidylyltransferase 2 (CDS2, O95674); Cardiolipin synthase (CRLS1, Q9UJA2); CDP-diacylglycerol--glycerol-3-phosphate 3-phosphatidyltransferase, mitochondrial (PGS1, Q32NB8); Glycerol-3-phosphate acyltransferase 1, mitochondrial (GPAM, Q9HCL2); Glycerol-3-phosphate dehydrogenase [NAD(+)], cytoplasmic (GPD1, P21695); Phosphatidylglycerophosphatase and protein-tyrosine phosphatase 1 (PTPMT1, Q8WUK0); 1-acyl-sn-glycerol-3-phosphate acyltransferase epsilon (AGPAT5, Q9NUQ2)

## Metabolites
Anteisoheneicosanoyl-CoA; CDP-DG(i-12:0/a-21:0); CDP-DG(i-16:0/i-18:0); CL(i-12:0/a-21:0/i-16:0/i-18:0); Coenzyme A; Cytidine monophosphate; Cytidine triphosphate; Dihydroxyacetone phosphate; Glycerol 3-phosphate; Hydrogen Ion; Isododecanoyl-CoA; LPA(i-12:0/0:0); NAD; NADH; PA(i-12:0/a-21:0); PG(i-12:0/a-21:0); PGP(i-12:0/a-21:0); Phosphate; Pyrophosphate; Water

## Summary
Cardiolipin (CL) is an important component of the inner mitochondrial membrane where it constitutes about 20% of the total lipid composition. It is essential for the optimal function of numerous enzymes that are involved in mitochondrial energy metabolism. (Wikipedia) Cardiolipin biosynthesis occurs mainly in the mitochondria, but there also exists an alternative synthesis route for CDP-diacylglycerol that takes place in the endoplasmic reticulum. This second route may supplement this pathway. All membrane-localized enzymes are coloured dark green in the image. First, dihydroxyacetone phosphate (or glycerone phosphate) from glycolysis is used by the cytosolic enzyme glycerol-3-phosphate dehydrogenase [NAD(+)] to synthesize sn-glycerol 3-phosphate. Second, the mitochondrial outer membrane enzyme glycerol-3-phosphate acyltransferase esterifies an acyl-group to the sn-1 position of sn-glycerol 3-phosphate to form 1-acyl-sn-glycerol 3-phosphate (lysophosphatidic acid or LPA). Third, the enzyme 1-acyl-sn-glycerol-3-phosphate acyltransferase converts LPA into phosphatidic acid (PA or 1,2-diacyl-sn-glycerol 3-phosphate) by esterifying an acyl-group to the sn-2 position of the glycerol backbone. PA is then transferred to the inner mitochondrial membrane to continue cardiolipin synthesis. Fourth, magnesium-dependent phosphatidate cytidylyltransferase catalyzes the conversion of PA into CDP-diacylglycerol. Fifth, CDP-diacylglycerol--glycerol-3-phosphate 3-phosphatidyltransferase synthesizes phosphatidylglycerophosphate (PGP). Sixth, phosphatidylglycerophosphatase and protein-tyrosine phosphatase dephosphorylates PGP to form phosphatidylglycerol (PG). Last, cardiolipin synthase catalyzes the synthesis of cardiolipin by transferring a phosphatidyl group from a second CDP-diacylglycerol to PG. It requires a divalent metal cation cofactor. Newly synthesized cardiolipins undergo remodeling, a process carried out by the enzyme tafazzin. A mutated tafazzin gene disrupts this post-synthetic remodeling and causes Barth syndrome (BTHS), an X-linked human disease (PMID: 16973164). BTHS patients seem to lack acyl specificity and consequently, many potential cardiolipin species can exist (PMID: 16226238).

## References
PMID 16678169, PMID 21173190, PMID 22409430, PMID 18238778, PMID 16460752, PMID 24549054, PMID 7772607, PMID 14702039, PMID 17974005